Phenylobacterium-zucineum (paromita98/RECONSTRUCTION-OF-GENOME-SCALE-METABOLIC-MODEL): NAD salvage pathway I (PNC VI cycle)
Organism: Phenylobacterium zucineum
11 reactions and 3 genes.

- H2O + NAD => 2 H+ + AMP + Nicotinamide ribonucleotide in the cytosol. NAD+ phosphohydrolase (EC 3.6.1.9, 3.6.1.19), encoded by NC_011144_1_2481645_2481091. KEGG R00103; MetaNetX MNXR101861.
- ATP + Nicotinamide ribonucleotide <=> NAD + PPi in the cytosol. ATP:nicotinamide-nucleotide adenylyltransferase (EC 2.7.7.18), no gene assigned. KEGG R00137; MetaNetX MNXR95841.
- H2O + NADP => Nicotinamide + ADPribose 2'-phosphate in the cytosol. NADP+ glycohydrolase (EC 3.2.2.14, 3.2.2.6), no gene assigned.
- H2O + Nicotinamide => NH3 + Niacin in the cytosol. Nicotinamide amidohydrolase (EC 3.5.1.19), no gene assigned. KEGG R01268; MetaNetX MNXR101977.
- PRPP + Niacin => PPi + Nicotinate ribonucleotide in the cytosol. Nicotinate D-ribonucleotide:diphosphate phosphoribosyltransferase (EC 6.3.4.21, 2.4.2.11), encoded by NC_011144_1_3658986_3660212 or NC_011144_1_697183_695882.
- ATP + Nicotinate ribonucleotide <=> PPi + Deamido-NAD in the cytosol. ATP:nicotinamide-nucleotide adenylyltransferase (EC 2.7.7.18), no gene assigned. KEGG R03005; MetaNetX MNXR101978.
- NH3 + ATP + Deamido-NAD => 2 H+ + NAD + AMP + PPi in the cytosol. deamido-NAD+:ammonia ligase (AMP-forming) (EC 6.3.5.1), no gene assigned. KEGG R00189; MetaNetX MNXR101897.
- H2O + ATP + L-Glutamine + Deamido-NAD => 2 H+ + NAD + L-Glutamate + AMP + PPi in the cytosol. Deamido-NAD+:L-glutamine amido-ligase (AMP-forming) (EC 6.3.5.1), no gene assigned. KEGG R00257; MetaNetX MNXR97678.
- H2O + Deamido-NAD => 2 H+ + AMP + Nicotinate ribonucleotide in the cytosol. Deamino-NAD+ nucleotidohydrolase (EC 3.6.1.9, 3.6.1.19), encoded by NC_011144_1_2481645_2481091. KEGG R03004; MetaNetX MNXR97624.
- H2O + ATP + PRPP + Niacin => H+ + ADP + Phosphate + PPi + Nicotinate ribonucleotide in the cytosol. nicotinic acid mononucleotide pyrophosphorylase (EC 6.3.4.21, 2.4.2.11), encoded by NC_011144_1_3658986_3660212 or NC_011144_1_697183_695882. KEGG R01724; MetaNetX MNXR101909.
- H2O + NAD => H+ + Nicotinamide + ADPribose in the cytosol. NAD+ glycohydrolase (EC 3.2.2.14, 3.2.2.6), no gene assigned. KEGG R00102; MetaNetX MNXR101888.